One subsystem of Path2Models BMID000000142655, a genome-scale metabolic model of Bacillus amyloliquefaciens subsp. plantarum YAU B9601-Y2: 24 reactions and 28 genes.
The model assigns no subsystems; reactions are grouped by the KEGG pathway of their KEGG reaction, so a group may be only a fragment of its pathway. Arrows are two-way because the pipeline did not curate directions.

- H2O + cis-aconitate(3-) <-> isocitrate(3-) in the intracellular. isocitrate hydro-lyase (cis-aconitate-forming) (EC 4.2.1.3), encoded by BANAU_1906.
- H2O + cis-aconitate(3-) <-> citrate in the intracellular. citrate hydro-lyase (cis-aconitate-forming) (EC 4.2.1.3, 4.2.1.4), encoded by BANAU_1906.
- H2O + acetyl-CoA(4-) + oxaloacetate <-> H(+) + CoA + citrate in the intracellular. acetyl-CoA:oxaloacetate C-acetyltransferase (thioester-hydrolysing) (EC 2.3.3.1, 2.3.3.3, 4.1.3.7), encoded by BANAU_0875 or BANAU_2394 or BANAU_2833.
- CoA + acetoacetyl-CoA(4-) <-> 2 acetyl-CoA(4-) in the intracellular. Acetyl-CoA:acetyl-CoA C-acetyltransferase (EC 2.3.1.16, 2.3.1.9), encoded by BANAU_0957 or BANAU_2397.
- H(+) + L-glutamine zwitterion + ADP + phosphate <-> NH4(+) + ATP + L-glutamate in the intracellular. L-Glutamate:ammonia ligase (ADP-forming) (EC 6.3.1.2), encoded by BANAU_1706 or BANAU_0226 or BANAU_1437.
- glycine + (6S)-5,6,7,8-tetrahydrofolate + NAD(+) <-> NADH(2-) + CO(2) + NH4(+) + (6R)-5,10-methylenetetrahydrofolate in the intracellular. glycine synthase (EC 1.4.4.2, 1.8.1.4, 2.1.2.10), encoded by BANAU_3179 or BANAU_2442.
- H(+) + oxalate(2-) <-> CO(2) + formate in the intracellular. Oxalate carboxy-lyase (EC 4.1.1.2), encoded by BANAU_2218 or BANAU_3228.
- formate + NAD(+) <-> NADH(2-) + CO(2) in the intracellular. Formate:NAD+ oxidoreductase (EC 1.2.1.2), encoded by BANAU_1159 or BANAU_2590.
- H(+) + NADH(2-) + oxaloacetate <-> NAD(+) + (S)-malate in the intracellular. (S)-malate:NAD+ oxidoreductase (EC 1.1.1.299, 1.1.1.37, 1.1.1.38), encoded by BANAU_2831.
- H(+) + NADH(2-) + 2-hydroxy-3-oxosuccinate(2-) <-> (2R,3S)-tartrate + NAD(+) in the intracellular. meso-tartrate:NAD+ oxidoreductase (EC 1.1.1.93, 1.3.1.7), encoded by BANAU_0529.
- H(+) + NADH(2-) + 2-hydroxy-3-oxosuccinate(2-) <-> NAD(+) + L-tartrate in the intracellular. R06180 (EC 1.1.1.93), encoded by BANAU_0529.
- H(+) + NADH(2-) + glyoxylate <-> glycolate + NAD(+) in the intracellular. Glycolate:NAD+ oxidoreductase (EC 1.1.1.26, 1.1.1.29, 1.1.1.79), encoded by BANAU_2790 or BANAU_2791.
- hydrogen peroxide + glyoxylate <-> glycolate + dioxygen in the intracellular. Glycolate:oxygen 2-oxidoreductase (EC 1.1.3.-, 1.1.3.15), encoded by BANAU_2790 or BANAU_2791.
- H(+) + NADPH + glyoxylate <-> glycolate + NADP(+) in the intracellular. glycolate:NADP+ oxidoreductase (EC 1.1.1.26, 1.1.1.79), encoded by BANAU_2790 or BANAU_2791.
- AH2 + glyoxylate <-> glycolate + an oxidized electron acceptor in the intracellular. glycolate:acceptor 2-oxidoreductase (EC 1.1.99.14), encoded by BANAU_2790 or BANAU_2791.
- 2 H2O + dioxygen <-> 2 hydrogen peroxide in the intracellular. hydrogen-peroxide:hydrogen-peroxide oxidoreductase (EC 1.11.1.21, 1.11.1.6), encoded by BANAU_0813 or BANAU_3776 or BANAU_3800.
- H2O + 10-formyltetrahydrofolate(2-) <-> H(+) + formate + (6S)-5,6,7,8-tetrahydrofolate in the intracellular. 10-Formyltetrahydrofolate amidohydrolase (EC 3.5.1.10), encoded by BANAU_1228.
- (6R)-5,10-methylenetetrahydrofolate + H2O + glycine <-> L-serine + (6S)-5,6,7,8-tetrahydrofolate in the intracellular. 5,10-Methylenetetrahydrofolate:glycine hydroxymethyltransferase (EC 2.1.2.1), encoded by BANAU_3595 or BANAU_2442.
- L-serine + glyoxylate <-> glycine + 3-hydroxypyruvate in the intracellular. L-Serine:glyoxylate aminotransferase (EC 2.6.1.45), encoded by BANAU_3595.
- H(+) + 3-phospho-D-glycerate + ADP <-> D-glycerate + ATP in the intracellular. ATP:(R)-glycerate 3-phosphotransferase (EC 2.7.1.31), encoded by BANAU_0014.
- (R)-methylmalonyl-CoA(5-) <-> (S)-methylmalonyl-CoA(5-) in the intracellular. Methylmalonyl-CoA epimerase (EC 5.1.99.1), encoded by BANAU_2375.
- H(+) + (S)-methylmalonyl-CoA(5-) + ADP + phosphate <-> ATP + bicarbonate + propionyl-CoA(4-) in the intracellular. Propanoyl-CoA:carbon-dioxide ligase (ADP-forming) (EC 6.4.1.3), encoded by BANAU_2374.
- pyruvate + glyoxylate <-> 4-hydroxy-2-oxoglutarate(2-) in the intracellular. 4-hydroxy-2-oxoglutarate glyoxylate-lyase (pyruvate-forming) (EC 4.1.1.3, 4.1.2.14, 4.1.3.16), encoded by BANAU_1923.
- (2S)-ethylmalonyl-CoA <-> (S)-ethylmalonyl-CoA in the intracellular. (2S)-ethylmalonyl-CoA epimerase (EC 5.1.99.1), encoded by BANAU_2375.

Subsystem: Glyoxylate and dicarboxylate metabolism